Vitamin B2 metabolism in Enterococcus faecium VAN 345
Subsystem of AGORA2 Enterococcus faecium VAN 345, a genome-scale metabolic model of Enterococcus faecium VAN 345, version 2.01. It holds 4 reactions and 7 genes.

1. Ferroxidase, EC 1.16.3.1
   4 Fe2+ + 4 proton + O2 -> 4 Fe3+ + 2 Water  (cytosol)
   Genes: SM3_RS03695 or SM3_RS09730 or SM3_RS07075

2. GTP diphosphokinase, EC 2.7.6.5
   ATP + GTP -> AMP + Guanosine 3-diphosphate 5-triphosphate + proton  (cytosol)
   Genes: (SM3_RS16845 or SM3_RS05715) or SM3_RS05820

3. Riboflavin Kinase, EC 2.7.1.26
   ATP + Riboflavin -> ADP + FMN + proton  (cytosol)
   Genes: 1157471.3.1871_17_19.peg

4. FMN Adenylyltransferase, EC 2.7.7.2
   ATP + FMN + proton -> Flavin adenine dinucleotide oxidized + Diphosphate  (cytosol)
   Genes: 1157471.3.1871_17_19.peg

Genes: SM3_RS03695, SM3_RS09730, SM3_RS07075, 1157471.3.1871_17_19.peg, SM3_RS16845, SM3_RS05715, SM3_RS05820